One subsystem of 24_shewanella_putrefaciens_gca_002157365 (hariszaf/metabolic_toy_model), a genome-scale metabolic model of an organism or community that the file does not name: 11 reactions and 11 genes.
The model file names no subsystems; reactions are grouped by the subsystem or pathway that their identifiers have in BiGG, VMH, KEGG or MetaCyc, so a group may be only a fragment of its pathway.

1. acetyl-CoA:3-methyl-2-oxobutanoate C-acetyltransferase (thioester-hydrolysing, carboxymethyl-forming), EC 2.3.3.13, 4.1.3.12
   H2O + Acetyl-CoA + 3-Methyl-2-oxobutanoate → CoA + H+ + 2-Isopropylmalate  (cytosol)
   Genes: ENSB:mqHuA4t7E0xmQnx

2. 2-Isopropylmalate hydro-lyase, EC 4.2.1.33
   2-Isopropylmalate ⇌ H2O + 2-Isopropylmaleate  (cytosol)
   Genes: ENSB:TjietUOPUZ1pMsh or (ENSB:TjietUOPUZ1pMsh and ENSB:psqyU-_Ygx4j2gV) or ENSB:psqyU-_Ygx4j2gV

3. 3-Isopropylmalate hydro-lyase, EC 4.2.1.33
   3-Isopropylmalate ⇌ H2O + 2-Isopropylmaleate  (cytosol)
   Genes: ENSB:TjietUOPUZ1pMsh or (ENSB:TjietUOPUZ1pMsh and ENSB:psqyU-_Ygx4j2gV) or ENSB:psqyU-_Ygx4j2gV

4. (R)-2,3-Dihydroxy-3-methylpentanoate:NADP+ oxidoreductase (isomerizing), EC 1.1.1.86
   NADP + 2,3-Dihydroxy-3-methylvalerate ⇌ NADPH + H+ + (R)-3-Hydroxy-3-methyl-2-oxopentanoate  (cytosol)
   Genes: ENSB:gz3gY0812A_n3WI

5. 3-Isopropylmalate:NAD+ oxidoreductase, EC 1.1.1.85
   NAD + 3-Isopropylmalate ⇌ NADH + H+ + 2-isopropyl-3-oxosuccinate  (cytosol)
   Genes: ENSB:mTRu4s8buV2Hyig

6. 2-Oxo-4-methyl-3-carboxypentanoate decarboxylation
   H+ + 2-isopropyl-3-oxosuccinate → CO2 + 4MOP  (cytosol)

7. L-Isoleucine:NAD+ oxidoreductase(deaminating), EC 1.4.1.9
   H2O + NAD + L-Isoleucine ⇌ NADH + NH3 + H+ + 3MOP  (cytosol)
   Genes: ENSB:w9-xd6fY1IEJRJ2

8. (R)-2,3-Dihydroxy-3-methylpentanoate hydro-lyase, EC 4.2.1.9
   2,3-Dihydroxy-3-methylvalerate → H2O + 3MOP  (cytosol)
   Genes: ENSB:sFFke9CgTpOl46d

9. (2R,3S)-3-methylmalate:NAD+ oxidoreductase, EC 1.1.1.85
   NADH + CO2 + 2-Oxobutyrate ⇌ NAD + D-erythro-3-Methylmalate  (cytosol)
   Genes: ENSB:mTRu4s8buV2Hyig

10. (R)-2,3-Dihydroxy-3-methylbutanoate:NADP+ oxidoreductase (isomerizing), EC 1.1.1.86
   NADP + 2,3-Dihydroxy-isovalerate ⇌ NADPH + H+ + 2-Oxo-3-hydroxyisovalerate  (cytosol)
   Genes: ENSB:gz3gY0812A_n3WI

11. pyruvate:2-oxobutanoate acetaldehydetransferase (decarboxylating), EC 2.2.1.6
   Pyruvate + H+ + 2-Oxobutyrate → CO2 + 2-Aceto-2-hydroxybutanoate  (cytosol)
   Genes: ENSB:aAgDdmXGbLXr1nI or ENSB:WvNy7fCpEcGIDv0 or ENSB:XXifo9QDqWM7mr4 or ENSB:9VPGD2kXZ2fqiKA

Subsystem: Valine, leucine and isoleucine biosynthesis